Sterol Biosynthesis in an organism or community that the file does not name
Subsystem of SRR9275369.asm1 (Gibbons-Lab/2021_microbiome_course_data), a genome-scale metabolic model of an organism or community that the file does not name. It holds 4 reactions and 1 gene.
The model file names no subsystems; reactions are grouped by the subsystem or pathway that their identifiers have in BiGG, VMH, KEGG or MetaCyc, so a group may be only a fragment of its pathway.

1. Hydroxymethylglutaryl CoA reductase (HMGCOAR), EC 1.1.1.34
   CoA + R Mevalonate + 2 NADP+ <=> 2 H+ + Hydroxymethylglutaryl CoA + 2 NADPH  (cytosol)

2. Mevalonate kinase  atp (MEVK1), EC 2.7.1.36
   ATP + R Mevalonate => R 5 Phosphomevalonate + ADP + H+  (cytosol)
   Genes: k141_21_32

3. Phosphomevalonate kinase (PMEVK), EC 2.7.4.2
   R 5 Phosphomevalonate + ATP => R 5 Diphosphomevalonate + ADP  (cytosol)

4. Diphosphomevalonate decarboxylase (DPMVD), EC 4.1.1.33
   R 5 Diphosphomevalonate + ATP => ADP + CO2 + Isopentenyl diphosphate + Phosphate  (cytosol)